One subsystem of CreolePotato (oquinterol/GEMs-Phureja-Creole), a genome-scale metabolic model of an organism or community that the file does not name: 4 reactions and 7 genes.
The model file names no subsystems; reactions are grouped by the subsystem or pathway that their identifiers have in BiGG, VMH, KEGG or MetaCyc, so a group may be only a fragment of its pathway.

- NADP + 2,3-dihydroxy-isovalerate <-> NADPH + H+ + (2S)-2-hydroxy-2-methyl-3-oxobutanoate in the d0. (R)-2,3-dihydroxy-3-methylbutanoate:NADP+ oxidoreductase (isomerizing) (EC 1.1.1.86), encoded by g117388.t1 or g117396.t1 or g118521.t1 or g118529.t1 or g204492.t1.
- NADP + 2,3-Dihydroxy-3-methylvalerate <-> NADPH + H+ + 2-Aceto-2-hydroxybutanoate in the d0. 2,3-dihydroxy-3-methylvalerate dehydrogenase (isomerizing) (EC 1.1.1.86), encoded by g117388.t1 or g117396.t1 or g118521.t1 or g118529.t1 or g204492.t1.
- 2,3-dihydroxy-isovalerate <-> H2O + 3-Methyl-2-oxobutanoate in the cytosol. 2,3-dihydroxy-3-methylbutanoate hydro-lyase (3-methyl-2-oxobutanoate-forming) (EC 4.2.1.9), encoded by g189710.t1 or g86528.t1.
- 2,3-dihydroxy-isovalerate <-> H2O + 3-Methyl-2-oxobutanoate in the d0. 2,3-dihydroxy-3-methylbutanoate hydro-lyase (3-methyl-2-oxobutanoate-forming) (EC 4.2.1.9), encoded by g189710.t1 or g86528.t1.

Genes: g117388.t1, g117396.t1, g118521.t1, g118529.t1, g204492.t1, g189710.t1, g86528.t1

Subsystem: superpathway of branched chain amino acid biosynthesis